SRR9274600.asm1 (Gibbons-Lab/2021_microbiome_course_data): TCA cycle
Organism: an organism or community that the file does not name
5 reactions and 10 genes.
The model file names no subsystems; reactions are grouped by the subsystem or pathway that their identifiers have in BiGG, VMH, KEGG or MetaCyc, so a group may be only a fragment of its pathway.

1. FRD5, EC 1.3.99.1
   Fumarate + Menaquinol 6 → Menaquinone 6 + Succinate  (cytosol)

2. 2-oxoglutarate synthase (rev) (OOR3r), EC 1.2.7.3
   2-Oxoglutarate + CoA + Oxidized ferredoxin → H+ + CO2 + Reduced ferredoxin + Succinyl-CoA  (cytosol)
   Genes: k141_167_33 and k141_167_34

3. Pyruvate carboxylase (PC), EC 6.4.1.1
   ATP + Bicarbonate + Pyruvate → ADP + H+ + Oxaloacetate + Phosphate  (cytosol)
   Genes: k141_100_30 or k141_12_16 or k141_12_17 or k141_202_107 or k141_76_40 or (k141_12_17 and k141_76_40)

4. Pyruvate dehydrogenase (dihydrolipoamide dehydrogenase) reversible (PDHcr), EC 1.8.1.4
   Dihydrolipoamide + NAD+ → H+ + Lipoamide + NADH  (cytosol)
   Genes: k141_125_133 or k141_194_6 or k141_59_36

5. Oxoglutarate dehydrogenase (lipoamide) (AKGDa), EC 1.2.4.2
   2-Oxoglutarate + H+ + Lipoamide ⇌ CO2 + S Succinyldihydrolipoamide  (cytosol)